SRR9206081.asm1 (Gibbons-Lab/2021_microbiome_course_data): Reactions with no subsystem
Organism: an organism or community that the file does not name
45 reactions and 34 genes.

- NADH + Phenylacetaldehyde <=> NAD+ + Phenylethyl alcohol in the cytosol. Aryl alcohol dehydrogenase, encoded by k141_99_116.
- 3'-Phosphoadenylylselenate + Reduced thioredoxin => 2 H+ + Adenosine 3',5'-bisphosphate + Selenite + Oxidized thioredoxin in the cytosol. Phosphoadenylyl selenate reductase  thioredoxin, encoded by k141_131_48 or k141_15_71.
- 5-amino-1-(5-phospho-D-ribosyl)imidazole + S-Adenosyl-L-methionine => 4-Amino-2-methyl-5-phosphomethylpyrimidine + Carbon monoxide + 5'-Deoxyadenosine + Formate + H+ + L-Methionine in the cytosol. Phosphomethylpyrimidine synthase, encoded by k141_42_6.
- 4-Amino-2-methyl-5-phosphomethylpyrimidine + ATP => 2-Methyl-4-amino-5-hydroxymethylpyrimidine diphosphate + ADP + H+ in the cytosol. 4-amino-5-hydroxymethyl-2-methylpyrimidine 5-phosphotransferase (ATP), no gene assigned.
- 0.000223 10-Formyltetrahydrofolate + 0.513689 L-Alanine + 0.000223 S-Adenosyl-L-methionine + 0.295792 L-Arginine + 0.241055 L-Asparagine + 0.241055 L-Aspartate + 54.1248 ATP + 0.005205 Calcium + 0.005205 Chloride + 0.000576 CoA + 0.0001 Co2+ + 0.133508 CTP + 0.000709 Copper + 0.09158 L-Cysteine + 0.026166 DATP + 0.027017 DCTP + 0.027017 DGTP + 0.026166 DTTP + 0.000223 FAD + 0.006715 Fe2+ + 0.007808 Iron (Fe3+) + 0.26316 L-Glutamine + 0.26316 L-Glutamate + 0.612638 Glycine + 0.215096 GTP + 48.6015 H2O + 0.094738 L-Histidine + 0.290529 L-Isoleucine + 0.195193 Potassium + 0.450531 L-Leucine + 0.343161 L-Lysine + 0.153686 L-Methionine + 0.008675 Magnesium + 0.000223 5,10-Methylenetetrahydrofolate + 0.000691 Manganese + 0.0001 Menaquinol 8 + 0.001831 NAD+ + 0.000447 NADP+ + 0.185265 L-Phenylalanine + 0.221055 L-Proline + 0.000223 Pyridoxal 5'-phosphate + 0.000223 Riboflavin C17H20N4O6 + 0.215792 L-Serine + 0.004338 Sulfate + 0.000223 5,6,7,8-Tetrahydrofolate + 0.000223 Thiamine diphosphate + 0.253687 L-Threonine + 0.056843 L-Tryptophan + 0.137896 L-Tyrosine + 0.1 Undecaprenyl-diphospho-N-acetylmuramoyl-(N-acetylglucosamine)-L-ala-D-glu-meso-2,6-diaminopimeloyl-D-ala-D-ala + 0.144104 UTP + 0.423162 L-Valine + 0.000341 Zinc => 53.95 ADP + 53.95 H+ + 53.9457 Phosphate + 0.773903 Diphosphate in the cytosol. Biomass reaction, no gene assigned.
- Chorismate + Ammonia => Anthranilate + H2O + Pyruvate in the cytosol. Anthranilate synthase (NH3), encoded by k141_19_5 and k141_19_6.
- 2 H+ + Pyruvate + Thiamine diphosphate => 2-(alpha-Hydroxyethyl)thiamine diphosphate + CO2 in the cytosol. Pyruvate acetaldehydetransferase (decarboxylating), encoded by k141_133_195 and k141_85_18.
- 2-(alpha-Hydroxyethyl)thiamine diphosphate + 2-Oxobutanoate => (S)-2-Aceto-2-hydroxybutanoate + H+ + Thiamine diphosphate in the cytosol. 2-aceto-2-hydroxybutanoate synthase, encoded by k141_133_195 and k141_85_18.
- 2-(alpha-Hydroxyethyl)thiamine diphosphate <=> Acetaldehyde + Thiamine diphosphate in the cytosol. PDC, no gene assigned.
- 2-(alpha-Hydroxyethyl)thiamine diphosphate + Pyruvate => (S)-2-Acetolactate + H+ + Thiamine diphosphate in the cytosol. Acetolactate synthase, encoded by k141_133_195 and k141_85_18.
- 2 H+ + NADH + Ammonia + Pyruvate => L-Alanine + H2O + NAD+ in the cytosol. L-alanine dehydrogenase, encoded by k141_132_27.
- L-Aspartate + H2O + O2 => Hydrogen peroxide + H+ + Ammonia + Oxaloacetate in the cytosol. L-aspartate oxidase (deaminating; oxaloacetate), encoded by k141_127_18.
- 2 Hydrogen peroxide => 2 H2O + O2 in the periplasm. Catalase  periplasm, encoded by k141_133_11.
- ATP + Ammonia + UTP => ADP + CTP + H+ + Phosphate in the cytosol. CTP synthase (NH3), encoded by k141_64_63.
- N2-Formyl-N1-(5-phospho-D-ribosyl)glycinamide + 2 H+ + 5,6,7,8-Tetrahydrofolate => N1-(5-Phospho-D-ribosyl)glycinamide + H2O + 5,10-Methenyltetrahydrofolate in the cytosol. FGFT, encoded by k141_142_58 or k141_42_63.
- Flavodoxin (oxidized) - obsolete + H+ + NADPH => Flavodoxin (reduced) - obsolete + NADP+ in the cytosol. Flavodoxin reductase (NADPH) (EC 1.19.1.1), encoded by k141_19_21 or k141_58_31. KEGG R11485; MetaNetX MNXR99598.
- D-Galactose <=> Alpha D galactose in the cytosol. Aldose 1 epimerase, encoded by k141_65_14.
- Alpha D galactose + ATP => ADP + Alpha-D-Galactose 1-phosphate + H+ in the cytosol. Galactokinase, encoded by k141_65_12.
- ATP + L-Glutamate + Ammonia => ADP + L-Glutamine + Phosphate in the cytosol. Glutamine synthetase, encoded by k141_26_91 or k141_64_7.
- ATP + L-Glutamate + TRNA (Glu) => AMP + L-Glutamyl-tRNA(Glu) + Diphosphate in the cytosol. Glutamyl tRNA synthetase, encoded by k141_55_15.
- L-Histidinol + NAD+ => 2 H+ + L-Histidinal + NADH in the cytosol. Histidinol dehydrogenase, encoded by k141_87_107.
- H2O + L-Histidinal + NAD+ => H+ + L-Histidine + NADH in the cytosol. Histidinal dehydrogenase, encoded by k141_87_107.
- H2O + 4 Porphobilinogen => 4 H+ + Hydroxymethylbilane + 4 Ammonia in the cytosol. Hydroxymethylbilane synthase, no gene assigned.
- 2-C-methyl-D-erythritol 2,4-cyclodiphosphate + 2 Reduced ferredoxin + H+ => 2 Oxidized ferredoxin + 1-hydroxy-2-methyl-2-(E)-butenyl 4-diphosphate + H2O in the cytosol. 2C-methyl-D-erythritol 2,4 cyclodiphosphate dehydratase (FRDX), encoded by k141_23_2.
- Hydrogen peroxide + H+ + NADH => 2 H2O + NAD+ in the cytosol. NADH peroxidase (EC 1.11.1.1), encoded by k141_108_7 or (k141_125_70 and k141_125_71). Rhea 18509, 18510; KEGG R00090; MetaNetX MNXR101879.
- H+ + NADH + O2 => Hydrogen peroxide + NAD+ in the cytosol. NADH oxidase (EC 1.6.3.1, 1.6.3.3), encoded by k141_108_7. Rhea 11264, 11265; KEGG R07171; MetaNetX MNXR102010.
- H+ + O-Succinylbenzoyl-CoA => 1,4-Dihydroxy-2-naphthoyl-CoA + H2O in the cytosol. Naphthoate synthase a, encoded by k141_96_13.
- 1,4-Dihydroxy-2-naphthoyl-CoA + H2O => CoA + 1,4-Dihydroxy-2-naphthoate + H+ in the cytosol. Naphthoate synthase b, no gene assigned.
- NAD+ + O-Phospho-4-hydroxy-L-threonine => 2-Amino-3-oxo-4-phosphonooxybutyrate + H+ + NADH in the cytosol. Pyrodoxine-5-phosphate synthase a, encoded by k141_109_98.
- 2-Amino-3-oxo-4-phosphonooxybutyrate + H+ => 3-Amino-2-oxopropyl phosphate + CO2 in the cytosol. Pyrodoxine-5-phosphate synthase b, no gene assigned.
- 3-Amino-2-oxopropyl phosphate + 1-deoxy-D-xylulose 5-phosphate <=> 2 H2O + H+ + Pyridoxine 5'-phosphate + Phosphate in the cytosol. Pyrodoxine-5-phosphate synthase c, encoded by k141_44_69.
- Farnesyl diphosphate + 4 Isopentenyl diphosphate => All-trans-Heptaprenyl diphosphate + 4 Diphosphate in the cytosol. Prenyl transferase, encoded by k141_12_6.
- C'-(3-Indolyl)-glycerol 3-phosphate => Glyceraldehyde 3-phosphate + Indole in the cytosol. Tryptophan synthase, encoded by k141_19_10 and k141_19_4.
- Indole + L-Serine <=> H2O + L-Tryptophan in the cytosol. Tryptophan synthase, encoded by k141_19_10 and k141_19_4.
- Indolepyruvate + L-Phenylalanine <=> Phenylpyruvate + L-Tryptophan in the cytosol. Aromatic amino acid aminotransferase phenylalanine, encoded by k141_60_11.
- 4-Methyl-2-oxopentanoate + L-Phenylalanine <=> L-Leucine + Phenylpyruvate in the cytosol. Aromatic amino acid aminotransferase phenylalanine, encoded by k141_60_11.
- 4-Methyl-2-oxopentanoate + L-Tryptophan <=> Indolepyruvate + L-Leucine in the cytosol. Aromatic amino acid aminotransferase tryptophan, encoded by k141_60_11.
- (S)-3-Methyl-2-oxopentanoate + L-Tryptophan <=> L-Isoleucine + Indolepyruvate in the cytosol. Aromatic amino acid aminotransferase tryptophan, encoded by k141_60_11.
- (S)-3-Methyl-2-oxopentanoate + L-Phenylalanine <=> L-Isoleucine + Phenylpyruvate in the cytosol. Aromatic amino acid aminotransferase phenylalanine, encoded by k141_60_11.
- (S)-3-Methyl-2-oxopentanoate + L-Tyrosine <=> 3-(4-Hydroxyphenyl)pyruvate + L-Isoleucine in the cytosol. Aromatic amino acid aminotransferase tyrosine, encoded by k141_60_11.
- 4-Methyl-2-oxopentanoate + L-Tyrosine <=> 3-(4-Hydroxyphenyl)pyruvate + L-Leucine in the cytosol. Aromatic amino acid aminotransferase tyrosine, encoded by k141_60_11.
- Phenylpyruvate + L-Tyrosine <=> 3-(4-Hydroxyphenyl)pyruvate + L-Phenylalanine in the cytosol. Aromatic amino acid aminotransferase tyrosine, encoded by k141_60_11.
- Indolepyruvate + L-Tyrosine <=> 3-(4-Hydroxyphenyl)pyruvate + L-Tryptophan in the cytosol. Aromatic amino acid aminotransferase tyrosine, encoded by k141_60_11.
- Glyoxylate + 2 H+ + NADH + Ammonia => Glycine + H2O + NAD+ in the cytosol. Glycine oxidoreductase (NADH), encoded by k141_132_27.
- Glycine + H2O + O2 => Glyoxylate + Hydrogen peroxide + H+ + Ammonia in the cytosol. Glycine oxidase, encoded by k141_42_7.

Genes: k141_99_116, k141_133_195, k141_85_18, k141_131_48, k141_15_71, k141_42_6, k141_132_27, k141_19_5, k141_19_6, k141_127_18, k141_133_11, k141_64_63, k141_142_58, k141_42_63, k141_19_21, k141_58_31, k141_65_12, k141_65_14, k141_26_91, k141_64_7, k141_55_15, k141_42_7, k141_87_107, k141_23_2, k141_108_7, k141_125_70, k141_125_71, k141_96_13, k141_109_98, k141_44_69, k141_12_6, k141_19_10, k141_19_4, k141_60_11